KBase model GCF_000024345.1: Nicotinate and nicotinamide metabolism
Organism: Kribbella flavida DSM 17836
14 reactions and 15 genes.
The model file names no subsystems; reactions are grouped by the subsystem or pathway that their identifiers have in BiGG, VMH, KEGG or MetaCyc, so a group may be only a fragment of its pathway.

1. Nicotinamide ribonucleotide phosphohydrolase, EC 3.1.3.5
   H2O + Nicotinamide ribonucleotide → Phosphate + N-Ribosylnicotinamide  (cytosol)
   Genes: KFLA_RS04780

2. N-Ribosylnicotinamide:orthophosphate ribosyltransferase, EC 2.4.2.1
   Phosphate + N-Ribosylnicotinamide ⇌ H+ + Nicotinamide + Ribose 1-phosphate  (cytosol)
   Genes: KFLA_RS26460

3. Nicotinamide amidohydrolase, EC 3.5.1.19, 3.5.1.4
   H2O + Nicotinamide → NH3 + Niacin  (cytosol)
   Genes: KFLA_RS08900

4. Nicotinate D-ribonucleoside:orthophosphate ribosyltransferase, EC 2.4.2.1
   Phosphate + Nicotinate D-ribonucleoside ⇌ H+ + Niacin + Ribose 1-phosphate  (cytosol)
   Genes: KFLA_RS26460

5. Nicotinate D-ribonucleotide:diphosphate phosphoribosyltransferase, EC 2.4.2.11
   PPi + Nicotinate ribonucleotide ⇌ PRPP + Niacin  (cytosol)
   Genes: KFLA_RS09060

6. Nicotinate-nucleotide:pyrophosphate phosphoribosyltransferase (carboxylating), EC 2.4.2.19
   H+ + PRPP + Quinolinate → CO2 + PPi + Nicotinate ribonucleotide  (cytosol)
   Genes: KFLA_RS32015

7. Nicotinate D-ribonucleotide phosphohydrolase, EC 3.1.3.5
   H2O + Nicotinate ribonucleotide → Phosphate + Nicotinate D-ribonucleoside  (cytosol)
   Genes: KFLA_RS04780

8. ATP:nicotinamide-nucleotide adenylyltransferase, EC 2.7.7.1, 2.7.7.18
   ATP + Nicotinate ribonucleotide ⇌ PPi + Deamido-NAD  (cytosol)
   Genes: KFLA_RS11535

9. Deamido-NAD+:L-glutamine amido-ligase (AMP-forming), EC 6.3.5.1
   H2O + ATP + L-Glutamine + Deamido-NAD → NAD + PPi + AMP + L-Glutamate + 2 H+  (cytosol)
   Genes: KFLA_RS12925

10. deamido-NAD+:ammonia ligase (AMP-forming), EC 6.3.1.5, 6.3.5.1
   ATP + NH3 + Deamido-NAD → NAD + PPi + AMP + 2 H+  (cytosol)
   Genes: KFLA_RS01995 and KFLA_RS12925

11. NADPH:NAD+ oxidoreductase (B-specific), EC 1.6.1.1, 1.6.1.2, 1.6.1.3
   NAD + NADPH ⇌ NADH + NADP  (cytosol)
   Genes: (KFLA_RS03090 and KFLA_RS03085) or KFLA_RS03095

12. ATP:NAD+ 2'-phosphotransferase, EC 2.7.1.23
   ATP + NAD ⇌ NADP + ADP + H+  (cytosol)
   Genes: KFLA_RS26860 and KFLA_RS07795

13. L-aspartate:oxygen oxidoreductase, EC 1.4.3.16
   O2 + L-Aspartate → H2O2 + H+ + Iminoaspartate  (cytosol)
   Genes: KFLA_RS32020

14. glycerone phosphate:iminosuccinate alkyltransferase (cyclizing), EC 2.5.1.72
   Glycerone-phosphate + Iminoaspartate → 2 H2O + Phosphate + Quinolinate  (cytosol)
   Genes: KFLA_RS13675